Metabolic pathways - Mycolicibacterium flavescens (part 9 of 9)
KEGG pathway mflv01100
Organism: Mycolicibacterium flavescens (Prokaryotes > Bacteria > Actinomycetota > Mycolicibacterium)
Derived from the reference map by orthology, which does not show that the pathway is active here.

Further reactions:
* O-Acetyl-L-homoserine <=> L-Homocysteine. O-Acetyl-L-homoserine + Thiosulfate + Thioredoxin + H+ <=> L-Homocysteine + Sulfite + Thioredoxin disulfide + Acetate (R02026). Catalysed by cystathionine gamma-synthase: metB; O-acetylhomoserine (thiol)-lyase: mdeA.
* Imidazole-4-acetaldehyde <=> Imidazole-4-acetate. Imidazole-4-acetaldehyde + NAD+ + H2O <=> Imidazole-4-acetate + NADH + H+ (R04065, EC 1.2.1.3). Catalysed by aldehyde dehydrogenase (NAD+): calB, NCTC10271_00609, NCTC10271_00823, NCTC10271_01580, NCTC10271_01816, NCTC10271_02603, NCTC10271_03279, NCTC10271_03329, NCTC10271_03557, NCTC10271_03581, xylC, aldA_1, NCTC10271_04834, NCTC10271_04887.
* N-Methylhistamine <=> Methylimidazole acetaldehyde. N-Methylhistamine + H2O + Oxygen <=> Methylimidazole acetaldehyde + Ammonia + Hydrogen peroxide (R04674, EC 1.4.3.4). Catalysed by monoamine oxidase: puo_1, puo_2.
* Nicotinamide-beta-riboside <=> Nicotinamide. Nicotinamide-beta-riboside + Orthophosphate <=> Nicotinamide + alpha-D-Ribose 1-phosphate (R02294, EC 2.4.2.1). Catalysed by purine-nucleoside phosphorylase: punA.
* Nicotinamide-beta-riboside <=> Nicotinamide D-ribonucleotide. Nicotinamide D-ribonucleotide + H2O <=> Nicotinamide-beta-riboside + Orthophosphate (R02323, EC 3.1.3.5). Catalysed by 5'-nucleotidase: nagD_2; 5'/3'-nucleotidase: surE.
* Nicotinamide D-ribonucleotide <=> NAD+. NAD+ + H2O <=> AMP + Nicotinamide D-ribonucleotide (R00103, EC 3.6.1.22, 3.6.1.9). Catalysed by NAD+ diphosphatase: nudC; nucleoside triphosphate diphosphatase: mazG.
* Nicotinamide D-ribonucleotide <=> NAD+. ATP + Nicotinamide D-ribonucleotide <=> Diphosphate + NAD+ (R00137, EC 2.7.7.18). Catalysed by nicotinate-nucleotide adenylyltransferase: nadD.
* Deoxycytidine <=> Deoxyuridine. Deoxycytidine + H2O <=> Deoxyuridine + Ammonia (R02485, EC 3.5.4.5). Catalysed by cytidine deaminase: cdd.
* Deoxyuridine <=> dUMP. dUMP + H2O <=> Deoxyuridine + Orthophosphate (R02102, EC 3.1.3.5). Catalysed by 5'-nucleotidase: nagD_2; 5'/3'-nucleotidase: surE.
* Deoxyuridine <=> Uracil. Deoxyuridine + Orthophosphate <=> Uracil + 2-Deoxy-D-ribose 1-phosphate (R02484, EC 2.4.2.4, 2.4.2.1). Catalysed by thymidine phosphorylase: pdp; purine-nucleoside phosphorylase: punA.
* (R)-S-Lactoylglutathione <=> Methylglyoxal. (R)-S-Lactoylglutathione <=> Glutathione + Methylglyoxal (R02530, EC 4.4.1.5). Catalysed by lactoylglutathione lyase: gloA (NCTC10271_05020).
* beta-D-Fructose 6-phosphate <=> alpha-D-Glucose 6-phosphate. alpha-D-Glucose 6-phosphate <=> beta-D-Fructose 6-phosphate (R02740, EC 5.3.1.9). Catalysed by glucose-6-phosphate isomerase: pgi.
* 2-Deoxy-D-ribose 5-phosphate <=> D-Glyceraldehyde 3-phosphate. 2-Deoxy-D-ribose 5-phosphate <=> D-Glyceraldehyde 3-phosphate + Acetaldehyde (R01066, EC 4.1.2.4). Catalysed by deoxyribose-phosphate aldolase: deoC (NCTC10271_04499).
* 2-Deoxy-D-ribose 5-phosphate <=> Deoxyribose. 2-Deoxy-D-ribose 5-phosphate + ADP <=> Deoxyribose + ATP (R02750, EC 2.7.1.15). Catalysed by ribokinase: rbsK.
* 3-Oxoacyl-[acyl-carrier protein] <=> (3R)-3-Hydroxyacyl-[acyl-carrier protein]. (3R)-3-Hydroxyacyl-[acyl-carrier protein] + NADP+ <=> 3-Oxoacyl-[acyl-carrier protein] + NADPH + H+ (R02767, EC 1.1.1.100). Catalysed by 3-oxoacyl-[acyl-carrier protein] reductase: lvr_1, fabG_9, fabG_12, fabG_13, fabG_18, fabG_23, fabG_26, fabG_31, butA_2, fabG_35, fabG_36, fabG_37, fabG_38, ydaD.
* UDP-N-acetylmuramoyl-L-alanine <=> UDP-N-acetylmuramoyl-L-alanyl-D-glutamate. ATP + UDP-N-acetylmuramoyl-L-alanine + D-Glutamate <=> ADP + Orthophosphate + UDP-N-acetylmuramoyl-L-alanyl-D-glutamate (R02783, EC 6.3.2.9). Catalysed by UDP-N-acetylmuramoylalanine--D-glutamate ligase: murD (NCTC10271_02029).
* UDP-N-acetylmuramoyl-L-alanyl-gamma-D-glutamyl-L-lysine <=> UDPMurNAc(oyl-L-Ala-D-gamma-Glu-L-Lys-D-Ala-D-Ala). ATP + UDP-N-acetylmuramoyl-L-alanyl-gamma-D-glutamyl-L-lysine + D-Alanyl-D-alanine <=> ADP + Orthophosphate + UDPMurNAc(oyl-L-Ala-D-gamma-Glu-L-Lys-D-Ala-D-Ala) (R04573, EC 6.3.2.10). Catalysed by UDP-N-acetylmuramoyl-tripeptide--D-alanyl-D-alanine ligase: murF.
* UDPMurNAc(oyl-L-Ala-D-gamma-Glu-L-Lys-D-Ala-D-Ala) <=> MurAc(oyl-L-Ala-D-gamma-Glu-L-Lys-D-Ala-D-Ala)-diphospho-undecaprenol. UDPMurNAc(oyl-L-Ala-D-gamma-Glu-L-Lys-D-Ala-D-Ala) + di-trans,poly-cis-Undecaprenyl phosphate <=> UMP + MurAc(oyl-L-Ala-D-gamma-Glu-L-Lys-D-Ala-D-Ala)-diphospho-undecaprenol (R05629, EC 2.7.8.13). Catalysed by phospho-N-acetylmuramoyl-pentapeptide-transferase: mraY.
* MurAc(oyl-L-Ala-D-gamma-Glu-L-Lys-D-Ala-D-Ala)-diphospho-undecaprenol <=> Undecaprenyl-diphospho-N-acetylmuramoyl-(N-acetylglucosamine)-L-alanyl-gamma-D-glutamyl-L-lysyl-D-alanyl-D-alanine. MurAc(oyl-L-Ala-D-gamma-Glu-L-Lys-D-Ala-D-Ala)-diphospho-undecaprenol + UDP-N-acetyl-alpha-D-glucosamine <=> Undecaprenyl-diphospho-N-acetylmuramoyl-(N-acetylglucosamine)-L-alanyl-gamma-D-glutamyl-L-lysyl-D-alanyl-D-alanine + UDP (R05662, EC 2.4.1.227). Catalysed by UDP-N-acetylglucosamine--N-acetylmuramyl-(pentapeptide) pyrophosphoryl-undecaprenol N-acetylglucosamine transferase: murG.
* Undecaprenyl-diphospho-N-acetylmuramoyl-(N-acetylglucosamine)-L-alanyl-gamma-D-glutamyl-L-lysyl-D-alanyl-D-alanine <=> Undecaprenyl-diphospho-N-acetylmuramoyl-(N-acetylglucosamine)-L-alanyl-D-isoglutaminyl-L-lysyl-D-alanyl-D-alanine. ATP + Undecaprenyl-diphospho-N-acetylmuramoyl-(N-acetylglucosamine)-L-alanyl-gamma-D-glutamyl-L-lysyl-D-alanyl-D-alanine + Ammonia <=> ADP + Orthophosphate + Undecaprenyl-diphospho-N-acetylmuramoyl-(N-acetylglucosamine)-L-alanyl-D-isoglutaminyl-L-lysyl-D-alanyl-D-alanine (R05030, EC 6.3.5.13). Catalysed by lipid II isoglutaminyl synthase (glutamine-hydrolysing): NCTC10271_00311; lipid II isoglutaminyl synthase (glutamine-hydrolysing): NCTC10271_00312.
* XTP <=> Xanthosine 5'-phosphate. XTP + H2O <=> Xanthosine 5'-phosphate + Diphosphate (R02720, EC 3.6.1.66). Catalysed by XTP/dITP diphosphohydrolase: NCTC10271_01418.
* 5-Hydroxyindoleacetaldehyde <=> Serotonin. Serotonin + H2O + Oxygen <=> 5-Hydroxyindoleacetaldehyde + Ammonia + Hydrogen peroxide (R02908, EC 1.4.3.4). Catalysed by monoamine oxidase: puo_1, puo_2.
* Pantetheine <=> Pantetheine 4'-phosphate. ATP + Pantetheine <=> ADP + Pantetheine 4'-phosphate (R02971, EC 2.7.1.33). Catalysed by type I pantothenate kinase: coaA; type III pantothenate kinase: coaX.
* 3-Mercaptolactate <=> Mercaptopyruvate. 3-Mercaptolactate + NAD+ <=> Mercaptopyruvate + NADH + H+ (R03104, EC 1.1.1.27). Catalysed by L-lactate dehydrogenase: ldh2.
* UDP-N-acetylmuramoyl-L-alanine <=> UDP-N-acetylmuramate. ATP + UDP-N-acetylmuramate + L-Alanine <=> ADP + Orthophosphate + UDP-N-acetylmuramoyl-L-alanine (R03193, EC 6.3.2.8). Catalysed by UDP-N-acetylmuramate--alanine ligase: murC (NCTC10271_02032).
* O-Acetyl-L-homoserine <=> L-Cystathionine. O-Acetyl-L-homoserine + L-Cysteine <=> L-Cystathionine + Acetate (R03217, EC 2.5.1.48). Catalysed by cystathionine gamma-synthase: metB.
* 4-Trimethylammoniobutanal <=> 4-Trimethylammoniobutanoate. 4-Trimethylammoniobutanal + NAD+ + H2O <=> 4-Trimethylammoniobutanoate + NADH + H+ (R03283, EC 1.2.1.3). Catalysed by aldehyde dehydrogenase (NAD+): calB, NCTC10271_00609, NCTC10271_00823, NCTC10271_01580, NCTC10271_01816, NCTC10271_02603, NCTC10271_03279, NCTC10271_03329, NCTC10271_03557, NCTC10271_03581, xylC, aldA_1, NCTC10271_04834, NCTC10271_04887.
* 3-(2,3-Dihydroxyphenyl)propanoate <=> 2-Hydroxy-6-oxonona-2,4-diene-1,9-dioate. 3-(2,3-Dihydroxyphenyl)propanoate + Oxygen <=> 2-Hydroxy-6-oxonona-2,4-diene-1,9-dioate (R04376, EC 1.13.11.16). Catalysed by 2,3-dihydroxyphenylpropionate 1,2-dioxygenase: mhpB.
* 2-Carboxy-2,5-dihydro-5-oxofuran-2-acetate <=> 2-Oxo-2,3-dihydrofuran-5-acetate. 2-Carboxy-2,5-dihydro-5-oxofuran-2-acetate <=> 2-Oxo-2,3-dihydrofuran-5-acetate + CO2 (R03470, EC 4.1.1.44). Catalysed by 4-carboxymuconolactone decarboxylase: NCTC10271_00391, NCTC10271_00580, NCTC10271_00612, NCTC10271_01509, NCTC10271_03662, NCTC10271_04344, NCTC10271_05095.
* 3'-AMP <=> Adenosine. 3'-AMP + H2O <=> Adenosine + Orthophosphate (R01562, EC 3.1.3.6). Catalysed by 5'/3'-nucleotidase: surE.
* 3'-UMP <=> Uridine. 3'-UMP + H2O <=> Uridine + Orthophosphate (R01877, EC 3.1.3.6). Catalysed by 5'/3'-nucleotidase: surE.
* Cyanate <=> Carbamate. Cyanate + H+ + HCO3- <=> CO2 + Carbamate (R03546, EC 4.2.1.104). Catalysed by cyanate lyase: cynS (NCTC10271_01027).
* Carbamate <=> Carbamoyl phosphate. ATP + Carbamate <=> ADP + Carbamoyl phosphate (R01395, EC 6.3.5.5). Catalysed by carbamoyl-phosphate synthase large subunit: carB; carbamoyl-phosphate synthase small subunit: carA.
* D-Allose 6-phosphate <=> D-Allulose 6-phosphate (R09030, EC 5.3.1.6). Catalysed by ribose 5-phosphate isomerase B: rpiB.
* L-Selenocysteine <=> L-Alanine + Hydrogen selenide. L-Selenocysteine + Reduced acceptor <=> Hydrogen selenide + L-Alanine + Acceptor (R03599, EC 4.4.1.16). Catalysed by cysteine desulfurase / selenocysteine lyase: sufS (NCTC10271_02835).
* Selenophosphoric acid <=> L-Selenocysteinyl-tRNA(Sec). L-Seryl-tRNA(Sec) + Selenophosphoric acid <=> L-Selenocysteinyl-tRNA(Sec) + Orthophosphate (R08219, EC 2.9.1.1). Catalysed by L-seryl-tRNA(Ser) seleniumtransferase: selA (NCTC10271_04305).
* Aminoacetone <=> Methylglyoxal. Aminoacetone + H2O + Oxygen <=> Methylglyoxal + Ammonia + Hydrogen peroxide (R02529, EC 1.4.3.4). Catalysed by monoamine oxidase: puo_1, puo_2.
* Phylloquinone <=> Phylloquinol. Phylloquinone + NADH + H+ <=> Phylloquinol + NAD+ (R03816, EC 1.6.5.2). Catalysed by NAD(P)H dehydrogenase (quinone): wrbA.
* Glutaminyl-tRNA <=> L-Glutamyl-tRNA(Gln). Glutaminyl-tRNA + L-Glutamate + Orthophosphate + ADP <=> L-Glutamyl-tRNA(Gln) + L-Glutamine + ATP + H2O (R03905, EC 6.3.5.7). Catalysed by aspartyl-tRNA(Asn)/glutamyl-tRNA(Gln) amidotransferase subunit A: gatA_1 (NCTC10271_00286), gatA_4 (NCTC10271_03438); aspartyl-tRNA(Asn)/glutamyl-tRNA(Gln) amidotransferase subunit B: gatB (NCTC10271_03436); aspartyl-tRNA(Asn)/glutamyl-tRNA(Gln) amidotransferase subunit C: gatC (NCTC10271_03439).
* 3'-CMP <=> Cytidine. 3'-CMP + H2O <=> Cytidine + Orthophosphate (R02370, EC 3.1.3.6). Catalysed by 5'/3'-nucleotidase: surE.
* 3-Hydroxyisovaleryl-CoA <=> 3-Methylcrotonyl-CoA. 3-Hydroxyisovaleryl-CoA <=> 3-Methylcrotonyl-CoA + H2O (R04137, EC 4.2.1.17). Catalysed by enoyl-CoA hydratase: echA8_3, NCTC10271_01643, echA8_11, NCTC10271_03471; 3-hydroxyacyl-CoA dehydrogenase / enoyl-CoA hydratase / 3-hydroxybutyryl-CoA epimerase: fadJ.
* (2S,3S)-3-Hydroxy-2-methylbutanoyl-CoA <=> 2-Methylacetoacetyl-CoA. (2S,3S)-3-Hydroxy-2-methylbutanoyl-CoA + NAD+ <=> 2-Methylacetoacetyl-CoA + NADH + H+ (R04203, EC 1.1.1.35). Catalysed by 3-hydroxyacyl-CoA dehydrogenase / enoyl-CoA hydratase / 3-hydroxybutyryl-CoA epimerase: fadJ.
* (2S,3S)-3-Hydroxy-2-methylbutanoyl-CoA <=> 2-Methylbut-2-enoyl-CoA. (2S,3S)-3-Hydroxy-2-methylbutanoyl-CoA <=> 2-Methylbut-2-enoyl-CoA + H2O (R04204, EC 4.2.1.17). Catalysed by enoyl-CoA hydratase: echA8_3, NCTC10271_01643, echA8_11, NCTC10271_03471; 3-hydroxyacyl-CoA dehydrogenase / enoyl-CoA hydratase / 3-hydroxybutyryl-CoA epimerase: fadJ.
* 2-Methylbut-2-enoyl-CoA <=> (S)-2-Methylbutanoyl-CoA. (S)-2-Methylbutanoyl-CoA + Acceptor <=> 2-Methylbut-2-enoyl-CoA + Reduced acceptor (R03172, EC 1.3.8.5, 1.3.8.7). Catalysed by acyl-CoA dehydrogenase: NCTC10271_00052, bbsG_1, NCTC10271_00915, NCTC10271_01511, NCTC10271_01516, bbsG_3, bbsG_5, bbsG_6, NCTC10271_02173, NCTC10271_03005, bbsG_9, NCTC10271_03725, NCTC10271_03736; short-chain 2-methylacyl-CoA dehydrogenase: NCTC10271_01636.
* Cortolone <=> Tetrahydrocortisone. Cortolone + NAD+ <=> Tetrahydrocortisone + NADH + H+ (R04831, EC 1.1.1.53). Catalysed by 3alpha(or 20beta)-hydroxysteroid dehydrogenase: fabG3_2 (NCTC10271_02453), fabG3_3 (NCTC10271_03265).
* Cortol <=> Urocortisol. Cortol + NAD+ <=> Urocortisol + NADH + H+ (R04834, EC 1.1.1.53). Catalysed by 3alpha(or 20beta)-hydroxysteroid dehydrogenase: fabG3_2, fabG3_3.
* Pregnanediol <=> Pregnanolone. Pregnanediol + NAD+ <=> Pregnanolone + NADH + H+ (R04847, EC 1.1.1.53). Catalysed by 3alpha(or 20beta)-hydroxysteroid dehydrogenase: fabG3_2, fabG3_3.
* 3-(3-Hydroxyphenyl)propanoic acid <=> 3-(2,3-Dihydroxyphenyl)propanoate. 3-(3-Hydroxyphenyl)propanoic acid + Oxygen + NADH + H+ <=> 3-(2,3-Dihydroxyphenyl)propanoate + H2O + NAD+ (R06786, EC 1.14.13.127). Catalysed by 3-(3-hydroxy-phenyl)propionate hydroxylase: mhpA_1.
* 5-Hydroxyindoleacetaldehyde <=> 5-Hydroxyindoleacetate. 5-Hydroxyindoleacetaldehyde + NAD+ + H2O <=> 5-Hydroxyindoleacetate + H+ + NADH (R04903, EC 1.2.1.3). Catalysed by aldehyde dehydrogenase (NAD+): calB, NCTC10271_00609, NCTC10271_00823, NCTC10271_01580, NCTC10271_01816, NCTC10271_02603, NCTC10271_03279, NCTC10271_03329, NCTC10271_03557, NCTC10271_03581, xylC, aldA_1, NCTC10271_04834, NCTC10271_04887.
* 5-Hydroxykynurenamine <=> 4,6-Dihydroxyquinoline. 5-Hydroxykynurenamine + H2O + Oxygen <=> 4,6-Dihydroxyquinoline + Ammonia + Hydrogen peroxide + H2O (R04908, EC 1.4.3.4). Catalysed by monoamine oxidase: puo_1, puo_2.
* Se-Methyl-L-selenocysteine <=> Methaneselenol. Se-Methyl-L-selenocysteine + H2O <=> Pyruvate + Ammonia + Methaneselenol (R09366, EC 4.4.1.1). Catalysed by cystathionine gamma-lyase: mccB.
* L-Selenocysteine <=> L-Selenocystathionine. O-Phosphorylhomoserine + L-Selenocysteine <=> L-Selenocystathionine + Orthophosphate (R04944, EC 2.5.1.48). Catalysed by cystathionine gamma-synthase: metB.
* L-Selenocystathionine <=> Selenohomocysteine. L-Selenocystathionine + H2O <=> Selenohomocysteine + Ammonia + Pyruvate (R04941, EC 4.4.1.13). Catalysed by cysteine-S-conjugate beta-lyase: patB.
* Selenohomocysteine <=> L-Selenomethionine. Selenohomocysteine + 5-Methyltetrahydropteroyltri-L-glutamate <=> L-Selenomethionine + Tetrahydropteroyltri-L-glutamate (R09365, EC 2.1.1.13). Catalysed by 5-methyltetrahydrofolate--homocysteine methyltransferase: metH.
* L-Selenomethionine <=> Methaneselenol. L-Selenomethionine + H2O <=> Methaneselenol + Ammonia + 2-Oxobutanoate (R04770, EC 4.4.1.1). Catalysed by cystathionine gamma-lyase: mccB.
* L-Selenomethionine <=> Selenomethionyl-tRNA(Met). ATP + L-Selenomethionine + tRNA(Met) <=> AMP + Diphosphate + Selenomethionyl-tRNA(Met) (R04773, EC 6.1.1.10). Catalysed by methionyl-tRNA synthetase: metG (NCTC10271_00954).
* L-Selenocysteine <=> L-Selenocystathionine. O-Succinyl-L-homoserine + L-Selenocysteine <=> L-Selenocystathionine + Succinate (R04946, EC 2.5.1.48). Catalysed by cystathionine gamma-synthase: metB.
* Guanosine 3'-phosphate <=> Guanosine. Guanosine 3'-phosphate + H2O <=> Guanosine + Orthophosphate (R02148, EC 3.1.3.6). Catalysed by 5'/3'-nucleotidase: surE.
* trans-3-Chloroacrylic acid <=> trans-3-Chloroallyl aldehyde. trans-3-Chloroallyl aldehyde + H2O <=> trans-3-Chloroacrylic acid + 2 H+ (R05237, EC 1.2.1.3). Catalysed by aldehyde dehydrogenase (NAD+): calB, NCTC10271_00609, NCTC10271_00823, NCTC10271_01580, NCTC10271_01816, NCTC10271_02603, NCTC10271_03279, NCTC10271_03329, NCTC10271_03557, NCTC10271_03581, xylC, aldA_1, NCTC10271_04834, NCTC10271_04887.
* trans-3-Chloroallyl aldehyde <=> trans-3-Chloro-2-propene-1-ol. trans-3-Chloro-2-propene-1-ol + NAD+ <=> trans-3-Chloroallyl aldehyde + NADH + H+ (R05233, EC 1.1.1.1). Catalysed by alcohol dehydrogenase: NCTC10271_04640; S-(hydroxymethyl)glutathione dehydrogenase / alcohol dehydrogenase: flhA_1, adhB; alcohol dehydrogenase, propanol-preferring: adhA_1, adhT_1, adhT_2.
* trans-3-Chloro-2-propene-1-ol <=> trans-1,3-Dichloropropene. trans-1,3-Dichloropropene + H2O <=> trans-3-Chloro-2-propene-1-ol + Hydrochloric acid (R05367, EC 3.8.1.5). Catalysed by haloalkane dehalogenase: dhmA_1 (NCTC10271_02418), dhmA_2 (NCTC10271_04205).
* cis-3-Chloroacrylic acid <=> cis-3-Chloroallyl aldehyde. cis-3-Chloroallyl aldehyde + H2O <=> cis-3-Chloroacrylic acid + 2 H+ (R05238, EC 1.2.1.3). Catalysed by aldehyde dehydrogenase (NAD+): calB, NCTC10271_00609, NCTC10271_00823, NCTC10271_01580, NCTC10271_01816, NCTC10271_02603, NCTC10271_03279, NCTC10271_03329, NCTC10271_03557, NCTC10271_03581, xylC, aldA_1, NCTC10271_04834, NCTC10271_04887.
* cis-3-Chloroallyl aldehyde <=> cis-3-Chloro-2-propene-1-ol. cis-3-Chloro-2-propene-1-ol + NAD+ <=> cis-3-Chloroallyl aldehyde + NADH + H+ (R05234, EC 1.1.1.1). Catalysed by alcohol dehydrogenase: NCTC10271_04640; S-(hydroxymethyl)glutathione dehydrogenase / alcohol dehydrogenase: flhA_1, adhB; alcohol dehydrogenase, propanol-preferring: adhA_1, adhT_1, adhT_2.
* cis-3-Chloro-2-propene-1-ol <=> cis-1,3-Dichloropropene. cis-1,3-Dichloropropene + H2O <=> cis-3-Chloro-2-propene-1-ol + Hydrochloric acid (R05368, EC 3.8.1.5). Catalysed by haloalkane dehalogenase: dhmA_1, dhmA_2.
* Chloroacetic acid <=> Chloroacetaldehyde. Chloroacetaldehyde + NAD+ + H2O <=> Chloroacetic acid + NADH + H+ (R05286, EC 1.2.1.3). Catalysed by aldehyde dehydrogenase (NAD+): calB, NCTC10271_00609, NCTC10271_00823, NCTC10271_01580, NCTC10271_01816, NCTC10271_02603, NCTC10271_03279, NCTC10271_03329, NCTC10271_03557, NCTC10271_03581, xylC, aldA_1, NCTC10271_04834, NCTC10271_04887.
* 2-Chloroethanol <=> 1,2-Dichloroethane. 1,2-Dichloroethane + H2O <=> 2-Chloroethanol + Hydrochloric acid (R05284, EC 3.8.1.5). Catalysed by haloalkane dehalogenase: dhmA_1, dhmA_2.
* Chloroacetic acid <=> Glycolate. Chloroacetic acid + H2O <=> Glycolate + Hydrochloric acid (R05287, EC 3.8.1.2). Catalysed by 2-haloacid dehalogenase: hdl_IVa (NCTC10271_00065).
* Adipyl-CoA <=> 5-Carboxy-2-pentenoyl-CoA. Adipyl-CoA + FAD <=> 5-Carboxy-2-pentenoyl-CoA + FADH2 (R06943, EC 1.3.99.-). Catalysed by acyl-CoA dehydrogenase: NCTC10271_03612.
* cis-2-Chloro-4-carboxymethylenebut-2-en-1,4-olide <=> 2-Chloromaleylacetate. cis-2-Chloro-4-carboxymethylenebut-2-en-1,4-olide + H2O <=> 2-Chloromaleylacetate (R05511, EC 3.1.1.45). Catalysed by carboxymethylenebutenolidase: clcD, NCTC10271_02492, NCTC10271_03176.
* Biuret <=> Urea-1-carboxylate. Biuret + H2O <=> Urea-1-carboxylate + Ammonia (R05563, EC 3.5.1.84). Catalysed by biuret amidohydrolase: rutB (NCTC10271_03525).
* Cobalt-precorrin 3 <=> Cobalt-precorrin 4. Cobalt-precorrin 3 + S-Adenosyl-L-methionine <=> Cobalt-precorrin 4 + S-Adenosyl-L-homocysteine (R05809, EC 2.1.1.131). Catalysed by precorrin-2 C20-methyltransferase / precorrin-3B C17-methyltransferase: cobI.
* L-Allothreonine <=> Glycine. L-Allothreonine <=> Glycine + Acetaldehyde (R06171, EC 4.1.2.48). Catalysed by threonine aldolase: ltaE.
* (R,R)-Tartaric acid <=> 2-Hydroxy-3-oxosuccinate. (R,R)-Tartaric acid + NAD+ <=> 2-Hydroxy-3-oxosuccinate + NADH + H+ (R06180, EC 1.1.1.93). Catalysed by tartrate dehydrogenase/decarboxylase / D-malate dehydrogenase: dmlA.
* 4-Fluoromuconolactone <=> 2-Maleylacetate. 4-Fluoromuconolactone + H2O <=> 2-Maleylacetate + Hydrofluoric acid (R08121, EC 3.1.1.45). Catalysed by carboxymethylenebutenolidase: clcD, NCTC10271_02492, NCTC10271_03176.
* Linamarin <=> Acetone cyanohydrin. Linamarin + H2O <=> Acetone cyanohydrin + beta-D-Glucose (R10040, EC 3.2.1.21). Catalysed by beta-glucosidase: bglX.
* Biotin sulfoxide <=> Biotin. Biotin sulfoxide + NADPH + H+ <=> Biotin + NADP+ + H2O (R10127, EC 1.-.-.-). Catalysed by biotin/methionine sulfoxide reductase: dorA (NCTC10271_03121).
* (S)-2-Aminobutanoate <=> 2-Oxobutanoate. (S)-2-Aminobutanoate + 2-Oxoglutarate <=> 2-Oxobutanoate + L-Glutamate (R10991, EC 2.6.1.42). Catalysed by branched-chain amino acid aminotransferase: ilvE.
* (S)-2-Aminobutanoate <=> gamma-L-Glutamyl-L-2-aminobutyrate. ATP + L-Glutamate + (S)-2-Aminobutanoate <=> ADP + Orthophosphate + gamma-L-Glutamyl-L-2-aminobutyrate (R10993, EC 6.3.2.2). Catalysed by glutamate---cysteine ligase: gshA.
* Triacylated phosphatidyl-myo-inositol tetramannoside <=> Triacylated phosphatidyl-myo-inositol pentamannoside. beta-D-Mannosylphosphodecaprenol + Triacylated phosphatidyl-myo-inositol tetramannoside <=> Decaprenol phosphate + Triacylated phosphatidyl-myo-inositol pentamannoside (R11997, EC 2.4.1.-). Catalysed by alpha-1,2-mannosyltransferase: pimE (NCTC10271_01184).
* Bilirubin <=> Biliverdin. Bilirubin + Oxidised coenzyme F420-(gamma-Glu)n <=> Biliverdin + Reduced coenzyme F420-(gamma-Glu)n (R12481, EC 1.3.98.-). Catalysed by F420H(2)-dependent biliverdin reductase: NCTC10271_02111.
* Daidzin <=> Daidzein. Daidzin + H2O <=> Daidzein + beta-D-Glucose (R13051, EC 3.2.1.21). Catalysed by beta-glucosidase: bglX.
* 1,3,4,6-Tetrachloro-1,4-cyclohexadiene + H2O <=> 2,4,5-Trichloro-2,5-cyclohexadiene-1-ol + Hydrochloric acid (R05369, EC 3.8.1.5). Catalysed by haloalkane dehalogenase: dhmA_1, dhmA_2.
* 2,4,5-Trichloro-2,5-cyclohexadiene-1-ol + H2O <=> 2,5-Dichloro-2,5-cyclohexadiene-1,4-diol + Hydrochloric acid (R05370, EC 3.8.1.5). Catalysed by haloalkane dehalogenase: dhmA_1, dhmA_2.

Other genes on the map:
* NCTC10271_00528: ketosteroid isomerase-like protein [K01822; EC 5.3.3.1]
* NCTC10271_00601: Nuclear transport factor 2 [K01822; EC 5.3.3.1]
* ksi (NCTC10271_01081): ketosteroid isomerase-like protein [K01822; EC 5.3.3.1]
* atpB (NCTC10271_01361): F0F1 ATP synthase subunit A [K02108]
* atpF (NCTC10271_01363): F0F1 ATP synthase subunit B [K02109]
* atpFH (NCTC10271_01364): F0F1 ATP synthase subunit delta [K02109, K02113]
* NCTC10271_01362: F0F1 ATP synthase subunit C [K02110]
* atpA (NCTC10271_01365): F0F1 ATP synthase subunit alpha [K02111; EC 7.1.2.2, 7.2.2.1]
* atpD (NCTC10271_01367): F0F1 ATP synthase subunit beta [K02112; EC 7.1.2.2, 7.2.2.1]
* atpC (NCTC10271_01368): ATP synthase, F1 epsilon subunit [K02114]
* atpG (NCTC10271_01366): F0F1 ATP synthase subunit gamma [K02115]
* ctaD_1 (NCTC10271_00564): cytochrome c oxidase, subunit I [K02274; EC 7.1.1.9]
* ctaD_2 (NCTC10271_03478): cytochrome c oxidase, subunit I [K02274; EC 7.1.1.9]
* ctaC (NCTC10271_01990): heme/copper-type cytochrome/quinol oxidase subunit 2 [K02275; EC 7.1.1.9]
* ctaE (NCTC10271_01997): heme/copper-type cytochrome/quinol oxidase, subunit 3 [K02276; EC 7.1.1.9]
* hmp_2 (NCTC10271_01456): ferredoxin [K02639]
* penA (NCTC10271_02025): cell division protein FtsI/penicillin-binding protein 2 [K03587; EC 3.4.16.4]
* ndh_1 (NCTC10271_00950): FAD-dependent pyridine nucleotide-disulfide oxidoreductase [K03885; EC 1.6.5.9]
* ndh_3 (NCTC10271_01026): FAD-dependent pyridine nucleotide-disulfide oxidoreductase [K03885; EC 1.6.5.9]
* NCTC10271_02420: NADH dehydrogenase, FAD-containing subunit [K03885; EC 1.6.5.9]
* NCTC10271_02534: NADH dehydrogenase, FAD-containing subunit [K03885; EC 1.6.5.9]
* yjlD_1 (NCTC10271_02592): NADH dehydrogenase, FAD-containing subunit [K03885; EC 1.6.5.9]
* yjlD_2 (NCTC10271_03639): NADH dehydrogenase, FAD-containing subunit [K03885; EC 1.6.5.9]
* qcrC (NCTC10271_01996): cytochrome c, mono- and diheme variants family [K03889; EC 7.1.1.8]
* aioB (NCTC10271_01995): Rieske (2Fe-2S) domain-containing protein [K03890; EC 7.1.1.8]
* petB (NCTC10271_01994): cytochrome b subunit of the bc complex [K03891; EC 7.1.1.8]
* pbpA_1 (NCTC10271_00019): cell division protein FtsI/penicillin-binding protein 2 [K05364]
* dacB_1 (NCTC10271_03362): D-alanyl-D-alanine carboxypeptidase [K07258; EC 3.4.16.4]
* dacB_2 (NCTC10271_03363): D-alanyl-D-alanine carboxypeptidase [K07258; EC 3.4.16.4]
* dacB_3 (NCTC10271_03950): D-alanyl-D-alanine carboxypeptidase [K07258; EC 3.4.16.4]
* dac (NCTC10271_00403): D-alanyl-D-alanine carboxypeptidase (penicillin-binding protein 4) [K07259; EC 3.4.16.4, 3.4.21.-]
* NCTC10271_01209: D-alanyl-D-alanine carboxypeptidase [K07260; EC 3.4.17.14]
* aftA (NCTC10271_00222): Arabinofuranosyltransferase N terminal/Arabinofuranosyltransferase A C terminal [K13686; EC 2.4.2.46]
* NCTC10271_00207: transmembrane protein [K13687; EC 2.4.2.-]
* NCTC10271_02706: transmembrane protein [K14340; EC 2.4.1.-]
* NCTC10271_04302: transmembrane protein [K14340; EC 2.4.1.-]
* desA3_1 (NCTC10271_03825): fatty acid desaturase [K22769; EC 1.14.19.-]
* desA3_2 (NCTC10271_03914): fatty acid desaturase [K22769; EC 1.14.19.-]
* desA3_3 (NCTC10271_04222): fatty acid desaturase [K22769; EC 1.14.19.-]
* desA3_4 (NCTC10271_05121): fatty acid desaturase [K22769; EC 1.14.19.-]
* NCTC10271_03826: flavodoxin reductase family protein [K22770]
* NCTC10271_03915: flavodoxin reductase family protein [K22770]
* NCTC10271_05120: ferredoxin [K22770]
* tdh_2 (NCTC10271_03283): theronine dehydrogenase-like Zn-dependent dehydrogenase [K22969; EC 1.1.1.47]
* ctaF (NCTC10271_01991): Cytochrome c oxidase subunit IV [K27109; EC 7.1.1.9]
* msrR_3 (NCTC10271_03869): cell wall biosynthesis protein [K27775]

Modules complete in this genome:
* Valine/isoleucine biosynthesis, pyruvate => valine / 2-oxobutanoate => isoleucine (M00019)
* Serine biosynthesis, glycerate-3P => serine (M00020)
* Shikimate pathway, phosphoenolpyruvate + erythrose-4P => chorismate (M00022)
* GABA (gamma-Aminobutyrate) shunt (M00027)
* C10-C20 isoprenoid biosynthesis, bacteria (M00364)
* C10-C20 isoprenoid biosynthesis, archaea (M00365)
* Histidine biosynthesis, PRPP => histidine (M00026)
* Ornithine biosynthesis, glutamate => ornithine (M00028)
* De novo purine biosynthesis, PRPP + glutamine => IMP (M00048)
* Adenine ribonucleotide biosynthesis, IMP => ADP,ATP (M00049)
* Guanine ribonucleotide biosynthesis, IMP => GDP,GTP (M00050)
* Pyrimidine ribonucleotide biosynthesis, UMP => UDP/UTP,CDP/CTP (M00052)
* Ectoine biosynthesis, aspartate => ectoine (M00033)
* Deoxyribonucleotide biosynthesis, ADP/GDP/CDP/UDP => dATP/dGTP/dCTP/dUTP (M00053)
* beta-Oxidation, acyl-CoA synthesis (M00086)
* Cysteine biosynthesis, homocysteine + serine => cysteine (M00338)
* NADH:quinone oxidoreductase, prokaryotes (M00144)
* Succinate dehydrogenase, prokaryotes (M00149)
* Citrate cycle, first carbon oxidation, oxaloacetate => 2-oxoglutarate (M00010)
* Citrate cycle, second carbon oxidation, 2-oxoglutarate => oxaloacetate (M00011)
* Glyoxylate cycle (M00012)
* Glycolysis, core module involving three-carbon compounds (M00002)
* Gluconeogenesis, oxaloacetate => fructose-6P (M00003)
* Pentose phosphate pathway (Pentose phosphate cycle) (M00004)
* PRPP biosynthesis, ribose-5P => PRPP (M00005)
* Pentose phosphate pathway, oxidative phase, glucose-6P => ribulose-5P (M00006)
* Glycolysis (Embden-Meyerhof pathway), glucose => pyruvate (M00001)
* NAD biosynthesis, aspartate => quinolinate => NAD (M00115)
* Pantothenate biosynthesis, valine/L-aspartate => pantothenate (M00119)
* Pentose phosphate pathway, non-oxidative phase, fructose-6P => ribose-5P (M00007)
* Citrate cycle (TCA cycle, Krebs cycle) (M00009)
* Proline biosynthesis, glutamate => proline (M00015)
* Lysine biosynthesis, succinyl-DAP pathway, aspartate => lysine (M00016)
* Methionine biosynthesis, aspartate => homoserine => methionine (M00017)
* Threonine biosynthesis, aspartate => homoserine => threonine (M00018)
* Coenzyme A biosynthesis, pantothenate => CoA (M00120)
* Cobalamin biosynthesis, cobyrinate a,c-diamide => cobalamin (M00122)
* Biotin biosynthesis, pimeloyl-ACP/CoA => biotin (M00123)
* C5 isoprenoid biosynthesis, non-mevalonate pathway (M00096)
* Lycopene biosynthesis, geranylgeranyl-PP => lycopene (M00097)
* Propanoyl-CoA metabolism, propanoyl-CoA => succinyl-CoA (M00741)
* Assimilatory sulfate reduction, sulfate => H2S (M00176)
* Trans-cinnamate degradation, trans-cinnamate => acetyl-CoA (M00545)
* Cytochrome bc1 complex respiratory unit (M00151)
* Cytochrome c oxidase, prokaryotes (M00155)
* UDP-Glc biosynthesis, Glc => UDP-Glc (M00549)
* Glycine cleavage system (M00621)
* Dissimilatory nitrate reduction, nitrate => ammonia (M00530)
* Isoleucine biosynthesis, threonine => 2-oxobutanoate => isoleucine (M00570)
* F-type ATPase, prokaryotes and chloroplasts (M00157)
* Phosphate acetyltransferase-acetate kinase pathway, acetyl-CoA => acetate (M00579)
* Leucine biosynthesis, 2-oxoisovalerate => 2-oxoisocaproate (M00432)
* Fatty acid biosynthesis, initiation (M00082)
* Fatty acid biosynthesis, elongation (M00083)
* CAM (Crassulacean acid metabolism), dark (M00168)
* Pyruvate oxidation, pyruvate => acetyl-CoA (M00307)
* beta-Oxidation (M00087)
* Phosphatidylethanolamine (PE) biosynthesis, PA => PS => PE (M00093)
* Arginine biosynthesis, ornithine => arginine (M00844)
* Siroheme biosynthesis, glutamyl-tRNA => siroheme (M00846)
* dTDP-L-Rha biosynthesis, Glc-1P => dTDP-L-Rha (M00793)
* Glycogen biosynthesis, glucose-1P => glycogen/starch (M00854)
* Lipoic acid biosynthesis, plants and bacteria, octanoyl-ACP => dihydrolipoyl-E2/H (M00881)
* Pyrimidine deoxyribonucleotide biosynthesis, UDP => dTTP (M00938)
* Proline degradation, proline => glutamate (M00970)
* Proline metabolism (M00972)
* Heme biosynthesis, bacteria, glutamyl-tRNA => coproporphyrin III => heme (M00926)
* UDP-GlcNAc biosynthesis, prokaryotes, Fru-6P => UDP-GlcNAc (M00909)
* Adenine ribonucleotide degradation, AMP => Urate (M00958)
* Pyridoxal phosphate biosynthesis, R5P + glyceraldehyde-3P + glutamine => pyridoxal-P (M00916)
* UDP-MurNAc biosynthesis, Fru-6P => UDP-MurNAc (M00995)
* UDP-GlcA/GalA biosynthesis, UDP-Glc => UDP-GlcA => UDP-GalA (M00999)
* Ergothioneine biosynthesis, bacteria, histidine => ergothioneine (M01062)
* Ornithine-ammonia cycle (M00978)
* Galactofuranan biosynthesis, decaprenyl phosphate + UDP-GlcNAc (+ dTDP-Rha/UDP-Galf) => GL-5 (M00888)
* Mycolic acid biosynthesis, meromycolic acid + alpha-carboxyacyl-CoA + trehalose => TMM => TDM/mAGP/GMM (M00887)
* UDP-Galf biosynthesis, UDP-Glc => UDP-Galf (M01004)
* GDP-Man biosynthesis, Fru-6P => GDP-Man (M01000)

Related pathways:
* Glycolysis / Gluconeogenesis; Citrate cycle (TCA cycle); Pentose phosphate pathway; Pentose and glucuronate interconversions; Fructose and mannose metabolism; Galactose metabolism; Ascorbate and aldarate metabolism; Fatty acid biosynthesis; Fatty acid degradation; Cutin, suberine and wax biosynthesis; Mycolic acid biosynthesis; Steroid biosynthesis; Secondary bile acid biosynthesis; Ubiquinone and other terpenoid-quinone biosynthesis; Oxidative phosphorylation; Arginine biosynthesis; Purine metabolism; Pyrimidine metabolism; Alanine, aspartate and glutamate metabolism; Glycine, serine and threonine metabolism; Monobactam biosynthesis; Cysteine and methionine metabolism; Valine, leucine and isoleucine degradation; Valine, leucine and isoleucine biosynthesis; Lysine biosynthesis; Lysine degradation; Arginine and proline metabolism; Carbapenem biosynthesis; Histidine metabolism; Tyrosine metabolism; Phenylalanine metabolism; Chlorocyclohexane and chlorobenzene degradation; Benzoate degradation; Fluorobenzoate degradation; Tryptophan metabolism; Phenylalanine, tyrosine and tryptophan biosynthesis; Novobiocin biosynthesis; beta-Alanine metabolism; Taurine and hypotaurine metabolism; Selenocompound metabolism; Cyanoamino acid metabolism; D-Amino acid metabolism; Glutathione metabolism; Starch and sucrose metabolism; Other types of O-glycan biosynthesis; Mannose type O-glycan biosynthesis; Amino sugar and nucleotide sugar metabolism; Streptomycin biosynthesis; Polyketide sugar unit biosynthesis; Acarbose and validamycin biosynthesis; Biosynthesis of various nucleotide sugars; O-Antigen repeat unit biosynthesis; Exopolysaccharide biosynthesis; Peptidoglycan biosynthesis; Teichoic acid biosynthesis; Glycerolipid metabolism; Inositol phosphate metabolism; Glycerophospholipid metabolism; Arabinogalactan biosynthesis - Mycobacterium; alpha-Linolenic acid metabolism; Pyruvate metabolism; Dioxin degradation; Xylene degradation; Toluene degradation; Chloroalkane and chloroalkene degradation; Naphthalene degradation; Aminobenzoate degradation; Glyoxylate and dicarboxylate metabolism; Nitrotoluene degradation; Propanoate metabolism; Styrene degradation; Butanoate metabolism; C5-Branched dibasic acid metabolism; One carbon pool by folate; Methane metabolism; Carbon fixation by Calvin cycle; Other carbon fixation pathways; Thiamine metabolism; Riboflavin metabolism; Vitamin B6 metabolism; Nicotinate and nicotinamide metabolism; Pantothenate and CoA biosynthesis; Biotin metabolism; Lipoic acid metabolism; Folate biosynthesis; Porphyrin metabolism; Terpenoid backbone biosynthesis; Limonene degradation; Carotenoid biosynthesis; Pinene, camphor and geraniol degradation; Nitrogen metabolism; Sulfur metabolism; Caprolactam degradation; Degradation of flavonoids; Steroid degradation; Biosynthesis of various plant secondary metabolites; Biosynthesis of unsaturated fatty acids; Biosynthesis of siderophore group nonribosomal peptides; Biosynthesis of enediyne antibiotics
